One subsystem of E_rectale_ATCC33656 (cumbof/muODE), a genome-scale metabolic model of an organism or community that the file does not name: 4 reactions and 3 genes.

1. Butyryl-CoA dehydrogenase (Etf complex), EC 1.3.1.109
   2 NADH + Crotonyl-CoA + 2 Oxidizedferredoxin => 2 NAD + Butyryl-CoA + 2 Reducedferredoxin  (cytosol)
   Genes: NC_012781_1_639 or NC_012781_1_640

2. Butanoyl-CoA:acetate CoA-transferase, EC 2.8.3.8
   Acetate + Butyryl-CoA <=> Acetyl-CoA + Butyrate  (cytosol)
   Genes: NC_012781_1_2726

3. acetyl-CoA: 4-hydroxybutanoate CoA transferase, EC 2.8.3.-
   Acetyl-CoA + 4-Hydroxybutanoate => Acetate + 4-Hydroxybutyryl-CoA  (cytosol)
   Genes: NC_012781_1_2726

4. RXN-8807, EC 2.8.3.18
   Acetyl-CoA + Succinate <=> Acetate + Succinyl-CoA  (cytosol)
   Genes: NC_012781_1_2726

Genes: NC_012781_1_2726, NC_012781_1_639, NC_012781_1_640

Subsystem: succinate fermentation to butanoate